ModelinRefCondition_pgp180_c (bgoli/cbmpy-dev): Sulfolipid Biosynthesis
Organism: an organism or community that the file does not name
10 reactions.
The model file names no subsystems; reactions are grouped by the subsystem or pathway that their identifiers have in BiGG, VMH, KEGG or MetaCyc, so a group may be only a fragment of its pathway.

- H+ + UDPglucose + Sulfite -> H2O + UDP-6-sulfoquinovose in the cytosol. UDP-6-sulfo-6-deoxyglucose sulfohydrolase (EC 3.13.1.1), no gene assigned.
- H2O + 1,2-Diacyl-sn-glycerol (dioctadec-9-12-dienoyl, n-C18_2) + UDP-6-sulfoquinovose -> H+ + UDP + Sulfoquinovosyldiacylglycerol (n-C18_2) in the cytosol. sulfoquinovosyltransferase  (n-C18_2), no gene assigned.
- H2O + 1,2-Diacyl-sn-glycerol (dioctadecanoyl, n-C18_0) + UDP-6-sulfoquinovose -> H+ + UDP + Sulfoquinovosyldiacylglycerol (n-C18_0) in the cytosol. sulfoquinovosyltransferase  (n-C18_0), no gene assigned.
- H2O + 1,2-Diacyl-sn-glycerol (dioctadec-9-enoyl, n-C18_1) + UDP-6-sulfoquinovose -> H+ + UDP + Sulfoquinovosyldiacylglycerol (n-C18_1) in the cytosol. sulfoquinovosyltransferase  (n-C18_1), no gene assigned.
- H2O + 1,2-Diacyl-sn-glycerol (dioctadec-6-9-12-15-tetraenoyl, n-C18_4) + UDP-6-sulfoquinovose -> H+ + UDP + Sulfoquinovosyldiacylglycerol (n-C18_4) in the cytosol. sulfoquinovosyltransferase  (n-C18_4), no gene assigned.
- H2O + 1,2-Diacyl-sn-glycerol (dioctadec-9-12-15-trienoyl, n-C18_3) + UDP-6-sulfoquinovose -> H+ + UDP + Sulfoquinovosyldiacylglycerol (n-C18_3) in the cytosol. sulfoquinovosyltransferase  (n-C18_3), no gene assigned.
- H2O + 1,2-Diacyl-sn-glycerol (dihexadec-9-enoyl, n-C16_1) + UDP-6-sulfoquinovose -> H+ + UDP + Sulfoquinovosyldiacylglycerol (n-C16_1) in the cytosol. sulfoquinovosyltransferase  (n-C16_1), no gene assigned.
- H2O + 1,2-Diacyl-sn-glycerol (dihexadecanoyl, n-C16_0) + UDP-6-sulfoquinovose -> H+ + UDP + Sulfoquinovosyldiacylglycerol (n-C16_0) in the cytosol. sulfoquinovosyltransferase  (n-C16_0), no gene assigned.
- H2O + 1,2-Diacyl-sn-glycerol (dioctadec-11-enoyl, n-C18_1) + UDP-6-sulfoquinovose -> H+ + UDP + Sulfoquinovosyldiacylglycerol (n-C18_1) in the cytosol. sulfoquinovosyltransferase  (n-C18_1), no gene assigned.
- H2O + 1,2-Diacyl-sn-glycerol (dioctadec-6-9-12-trienoyl, n-C18_3) + UDP-6-sulfoquinovose -> H+ + UDP + Sulfoquinovosyldiacylglycerol (n-C18_3) in the cytosol. sulfoquinovosyltransferase  (n-C18_3), no gene assigned.